L-methionine biosynthesis II (plants) in an organism or community that the file does not name
Subsystem of filtered-Reactions.tbl (DriesClose/Validation-PaRMMoSaHN), a genome-scale metabolic model of an organism or community that the file does not name. It holds 19 reactions and 5 genes.

reaction | equation | compartment | EC | gene rule | PMID
ATP:L-homoserine O-phosphotransferase | ATP + L-Homoserine → H+ + ADP + O-Phospho-L-homoserine | cytosol | 2.7.1.39 | MAHDIM_06605 | -
O-phosphorylhomoserine:selenocysteine Se-(3-amino-3-carboxypropyl)transferase | O-Phospho-L-homoserine + Selenocysteine → Phosphate + Selenocystathionine | cytosol | 2.5.1.48 | MAHDIM_00730 or MAHDIM_04655 or MAHDIM_11165 | -
Selenocystathionine L-homocysteine-lyase (deaminating) | H2O + Selenocystathionine → Pyruvate + NH3 + Selenohomocysteine | cytosol | 4.4.1.13, 4.4.1.6, 4.4.1.8 | MAHDIM_00730 or MAHDIM_04655 | -
L-Cystine L-Cysteine-lyase (deaminating) | H2O + L-Cystine ⇌ Pyruvate + NH3 + Thiocysteine | cytosol | 4.4.1.1, 4.2.1.15 | MAHDIM_00730 or MAHDIM_04655 or MAHDIM_11165 | -
5-methyltetrahydropteroyltri-L-glutamate:L-selenohomocysteine Se-methyltransferase | 5-Methyltetrahydropteroyltri-L-glutamate + Selenohomocysteine ⇌ Tetrahydropteroyltri-L-glutamate + Selenomethionine | cytosol | 2.1.1.14 | MAHDIM_07165 | -
O-Acetylhomoserine succinate-lyase (adding cysteine) | Selenocysteine + O-Acetylhomoserine ⇌ H+ + Acetate + Selenocystathionine | cytosol | 2.5.1.48 | MAHDIM_00730 or MAHDIM_04655 or MAHDIM_11165 | -
O-Acetyl-L-homoserine succinate-lyase (adding cysteine) | O-Acetyl-L-homoserine + L-Cysteine ⇌ H+ + Acetate + Cystathionine | cytosol | 2.5.1.48 | MAHDIM_00730 or MAHDIM_04655 or MAHDIM_11165 | -
Cystathionine L-homocysteine-lyase (deaminating) | H2O + Cystathionine → Pyruvate + NH3 + Homocysteine | cytosol | 4.4.1.13, 4.4.1.6, 4.4.1.8 | MAHDIM_00730 or MAHDIM_04655 | -
5-Methyltetrahydropteroyltri-L-glutamate:L-homocysteine S-methyltransferase | Homocysteine + 5-Methyltetrahydropteroyltri-L-glutamate → L-Methionine + Tetrahydropteroyltri-L-glutamate | cytosol | 2.1.1.14 | MAHDIM_07165 | -
O4-succinyl-L-homoserine:hydrogen sulfide S-(3-amino-3-carboxypropyl)transferase | H2S + O-Succinyl-L-homoserine ⇌ Homocysteine + Succinate | cytosol | 2.5.1.48 | MAHDIM_00730 or MAHDIM_04655 or MAHDIM_11165 | -
O-Succinyl-L-homoserine succinate-lyase (adding cysteine) | H+ + Cystathionine + Succinate ⇌ L-Cysteine + O-Succinyl-L-homoserine | cytosol | 2.5.1.48 | MAHDIM_00730 or MAHDIM_04655 or MAHDIM_11165 | -
L-Cysteine hydrogen-sulfide-lyase (deaminating; pyruvate-forming) | H2O + L-Cysteine → H+ + Pyruvate + NH3 + H2S | cytosol | 4.4.1.1, 4.2.1.15 | MAHDIM_00730 or MAHDIM_04655 or MAHDIM_11165 | -
O-Succinyl-L-homoserine succinate-lyase (adding cysteine) | L-Cysteine + O-Succinyl-L-homoserine ⇌ H+ + Succinate + (2R)-2-azaniumyl-4-{[(2R)-2-azaniumyl-2-carboxylatoethyl]sulfanyl}butanoate | cytosol | 2.5.1.48 | MAHDIM_00730 or MAHDIM_04655 or MAHDIM_11165 | -
O4-succinyl-L-homoserine:L-selenocysteine Se-(3-amino-3-carboxypropyl)transferase | Selenocysteine + O-Succinylhomoserine ⇌ H+ + Succinate + Selenocystathionine | cytosol | 2.5.1.48 | MAHDIM_00730 or MAHDIM_04655 or MAHDIM_11165 | -
O-phosphorylhomoserine:selenocysteine Se-(3-amino-3-carboxypropyl)transferase | Selenocysteine + O-Phosphorylhomoserine ⇌ Phosphate + H+ + Selenocystathionine | cytosol | 2.5.1.48 | MAHDIM_00730 or MAHDIM_04655 or MAHDIM_11165 | -
L-cystathionine L-homocysteine-lyase (deaminating; pyruvate-forming) | H2O + (2R)-2-azaniumyl-4-{[(2R)-2-azaniumyl-2-carboxylatoethyl]sulfanyl}butanoate → Pyruvate + NH3 + Homocysteine | cytosol | 4.4.1.13, 4.4.1.6, 4.4.1.8 | MAHDIM_00730 or MAHDIM_04655 | -
O-succinylhomoserine lyase (methanethiol) | MTTL + O-Succinyl-L-homoserine → H+ + L-Methionine + Succinate | cytosol | 2.5.1.48 | MAHDIM_00730 or MAHDIM_04655 or MAHDIM_11165 | -
S-Alkyl-L-cysteine alkylthiol-lyase (deaminating) | H2O + H+ + S-Alkyl-L-cysteine → Pyruvate + NH3 + Alkyl thiol | cytosol | 4.4.1.13, 4.4.1.6, 4.4.1.8 | MAHDIM_00730 or MAHDIM_04655 | -
RS-CH2-CH(NH3+)COO- thiol-lyase (deaminating) | H2O + H+ + S-Aryl-L-cysteine → Pyruvate + NH3 + RSH | cytosol | 4.4.1.13, 4.4.1.6, 4.4.1.8 | MAHDIM_00730 or MAHDIM_04655 | -